Transport, periplasmatic in Escherichia coli EC302 04 (part 2 of 6)
Subsystem of AGORA2 Escherichia coli EC302 04, a genome-scale metabolic model of Escherichia coli EC302 04, version 2.01. It holds 1156 reactions.

179. Adenosylcobalamin transport via ABC system, periplasmatic (ADOCBLabcpp)
   Adenosylcobalamin [periplasm] + ATP [cytosol] + Water [cytosol] → Adenosylcobalamin [cytosol] + ADP [cytosol] + proton [cytosol] + hydrogenphosphate [cytosol]

180. Release of B12 by SIMPle Diffusion, periplasmatic (CBLTDepp)
   Adenosylcobalamin [cytosol] → Adenosylcobalamin [periplasm]

181. 2-Oxoglutarate diffusion extracellular to periplasm (AKGtex)
   2-Oxoglutarate [extracellular space] ⇌ 2-Oxoglutarate [periplasm]

182. 2-oxoglutarate reversible transport via symport, periplasmatic (AKGt2rpp)
   2-Oxoglutarate [periplasm] + proton [periplasm] ⇌ 2-Oxoglutarate [cytosol] + proton [cytosol]

183. L-alanyl-L-aspartate diffusion extracellular to periplasm (ALAASPtex)
   L-alanyl-L-aspartate [extracellular space] ⇌ L-alanyl-L-aspartate [periplasm]

184. L-alanyl-L-aspartate transport via ABC system, periplasmatic (ALAASPabcpp)
   L-alanyl-L-aspartate [periplasm] + ATP [cytosol] + Water [cytosol] → ADP [cytosol] + L-alanyl-L-aspartate [cytosol] + proton [cytosol] + hydrogenphosphate [cytosol]

185. L-alanyl-L-glutamine diffusion extracellular to periplasm (ALAGLNtex)
   L-alanyl-L-glutamine [extracellular space] ⇌ L-alanyl-L-glutamine [periplasm]

186. L-alanyl-L-glutamine transport via ABC system, periplasmatic (ALAGLNabcpp)
   L-alanyl-L-glutamine [periplasm] + ATP [cytosol] + Water [cytosol] → ADP [cytosol] + L-alanyl-L-glutamine [cytosol] + proton [cytosol] + hydrogenphosphate [cytosol]

187. L-alanyl-L-glutamate diffusion extracellular to periplasm (ALAGLUtex)
   L-alanyl-L-glutamate [extracellular space] ⇌ L-alanyl-L-glutamate [periplasm]

188. L-alanyl-L-glutamate transport via ABC system, periplasmatic (ALAGLUabcpp)
   L-alanyl-L-glutamate [periplasm] + ATP [cytosol] + Water [cytosol] → ADP [cytosol] + L-alanyl-L-glutamate [cytosol] + proton [cytosol] + hydrogenphosphate [cytosol]

189. L-alanylglycine diffusion extracellular to periplasm (ALAGLYtex)
   L-alanylglycine [extracellular space] ⇌ L-alanylglycine [periplasm]

190. L-alanylglycine transport via ABC system, periplasmatic (ALAGLYabcpp)
   L-alanylglycine [periplasm] + ATP [cytosol] + Water [cytosol] → ADP [cytosol] + L-alanylglycine [cytosol] + proton [cytosol] + hydrogenphosphate [cytosol]

191. L-alanyl-L-histidine diffusion extracellular to periplasm (ALAHIStex)
   L-alanyl-L-histidine [extracellular space] ⇌ L-alanyl-L-histidine [periplasm]

192. L-alanyl-L-histidine transport via ABC system, periplasmatic (ALAHISabcpp)
   L-alanyl-L-histidine [periplasm] + ATP [cytosol] + Water [cytosol] → ADP [cytosol] + L-alanyl-L-histidine [cytosol] + proton [cytosol] + hydrogenphosphate [cytosol]

193. L-alanyl-L-leucine diffusion extracellular to periplasm (ALALEUtex)
   L-alanyl-L-leucine [extracellular space] ⇌ L-alanyl-L-leucine [periplasm]

194. L-alanyl-L-leucine transport via ABC system, periplasmatic (ALALEUabcpp)
   L-alanyl-L-leucine [periplasm] + ATP [cytosol] + Water [cytosol] → ADP [cytosol] + L-alanyl-L-leucine [cytosol] + proton [cytosol] + hydrogenphosphate [cytosol]

195. L-alanyl-L-threonine diffusion extracellular to periplasm (ALATHRtex)
   L-alanyl-L-threonine [extracellular space] ⇌ L-alanyl-L-threonine [periplasm]

196. L-alanyl-L-threonine transport via ABC system, periplasmatic (ALATHRabcpp)
   L-alanyl-L-threonine [periplasm] + ATP [cytosol] + Water [cytosol] → ADP [cytosol] + L-alanyl-L-threonine [cytosol] + proton [cytosol] + hydrogenphosphate [cytosol]

197. D-alanine diffusion extracellular to periplasm (ALA_Dtex)
   D-alanine [extracellular space] ⇌ D-alanine [periplasm]

198. D-Alanine Transport via Proton Symport, periplasmatic (DALAt2rpp)
   D-alanine [periplasm] + proton [periplasm] ⇌ D-alanine [cytosol] + proton [cytosol]

199. L-alanine diffusion extracellular to periplasm (ALA_Ltex)
   L-alanine [extracellular space] ⇌ L-alanine [periplasm]

200. Transport of Alanine via Pat4, periplasmatic (ALAPAT4tepp)
   L-alanine [periplasm] ⇌ L-alanine [cytosol]

201. L-alanine transport in via proton symport, periplasmatic (ALAt2pp)
   L-alanine [periplasm] + proton [periplasm] → L-alanine [cytosol] + proton [cytosol]

202. Allantoin diffusion extracellular to periplasm (ALLTNtex)
   Allantoin [extracellular space] ⇌ Allantoin [periplasm]

203. Allatoin transport in via proton symport, periplasmatic (ALLTNt2rpp)
   Allantoin [periplasm] + proton [periplasm] ⇌ Allantoin [cytosol] + proton [cytosol]

204. 4-Hydroxyalprazolam Glucuronide diffusion extracellular to periplasm (ALPZ_4OH_GLCtex)
   4-Hydroxyalprazolam Glucuronide [extracellular space] ⇌ 4-Hydroxyalprazolam Glucuronide [periplasm]

205. Glucuronate transport in via proton symport 4-Hydroxyalprazolam Glucuronide, periplasmatic (ALPZ_4OH_GLCt2pp)
   4-Hydroxyalprazolam Glucuronide [periplasm] + proton [periplasm] → 4-Hydroxyalprazolam Glucuronide [cytosol] + proton [cytosol]

206. beta-glucuronidase reaction product export 4-Hydroxyalprazolam, periplasmatic (ALPZ_4OHtepp)
   4-Hydroxyalprazolam [cytosol] → 4-Hydroxyalprazolam [periplasm]

207. 4-Hydroxyalprazolam diffusion extracellular to periplasm (ALPZ_4OHtex)
   4-Hydroxyalprazolam [extracellular space] ⇌ 4-Hydroxyalprazolam [periplasm]

208. Alpha-Hydroxyalprazolam Glucuronide diffusion extracellular to periplasm (ALPZ_AOH_GLCtex)
   Alpha-Hydroxyalprazolam Glucuronide [extracellular space] ⇌ Alpha-Hydroxyalprazolam Glucuronide [periplasm]

209. Glucuronate transport in via proton symport Alpha-Hydroxyalprazolam Glucuronide, periplasmatic (ALPZ_AOH_GLCt2pp)
   Alpha-Hydroxyalprazolam Glucuronide [periplasm] + proton [periplasm] → Alpha-Hydroxyalprazolam Glucuronide [cytosol] + proton [cytosol]

210. beta-glucuronidase reaction product export Alpha-Hydroxyalprazolam, periplasmatic (ALPZ_AOHtepp)
   Alpha-Hydroxyalprazolam [cytosol] → Alpha-Hydroxyalprazolam [periplasm]

211. Alpha-Hydroxyalprazolam diffusion extracellular to periplasm (ALPZ_AOHtex)
   Alpha-Hydroxyalprazolam [extracellular space] ⇌ Alpha-Hydroxyalprazolam [periplasm]

212. Desmethylalfentanil Glucuronide (AM14 Glucuronide) diffusion extracellular to periplasm (AM14_GLCtex)
   Desmethylalfentanil Glucuronide (AM14 Glucuronide) [extracellular space] ⇌ Desmethylalfentanil Glucuronide (AM14 Glucuronide) [periplasm]

213. Glucuronate transport in via proton symport Desmethylalfentanil Glucuronide (AM14 Glucuronide), periplasmatic (AM14_GLCt2pp)
   Desmethylalfentanil Glucuronide (AM14 Glucuronide) [periplasm] + proton [periplasm] → Desmethylalfentanil Glucuronide (AM14 Glucuronide) [cytosol] + proton [cytosol]

214. beta-glucuronidase reaction product export Desmethylalfentanil (AM14), periplasmatic (AM14tepp)
   Desmethylalfentanil (AM14) [cytosol] → Desmethylalfentanil (AM14) [periplasm]

215. Desmethylalfentanil (AM14) diffusion extracellular to periplasm (AM14tex)
   Desmethylalfentanil (AM14) [extracellular space] ⇌ Desmethylalfentanil (AM14) [periplasm]

216. beta-glucuronidase reaction product export AM1c (cyclosporine), periplasmatic (AM1CCStepp)
   AM1c (cyclosporine) [cytosol] → AM1c (cyclosporine) [periplasm]

217. AM1c (cyclosporine) diffusion extracellular to periplasm (AM1CCStex)
   AM1c (cyclosporine) [extracellular space] ⇌ AM1c (cyclosporine) [periplasm]

218. AM1c-glucuronide (cyclosporine) diffusion extracellular to periplasm (AM1CGLCtex)
   AM1c-glucuronide (cyclosporine) [extracellular space] ⇌ AM1c-glucuronide (cyclosporine) [periplasm]

219. Glucuronate transport in via proton symport AM1c-glucuronide (cyclosporine), periplasmatic (AM1CGLCt2pp)
   AM1c-glucuronide (cyclosporine) [periplasm] + proton [periplasm] → AM1c-glucuronide (cyclosporine) [cytosol] + proton [cytosol]

220. N-(4-Hydroxyphenyl)Propanamide Glucuronide (AM5 Glucuronide) diffusion extracellular to periplasm (AM5_GLCtex)
   N-(4-Hydroxyphenyl)Propanamide Glucuronide (AM5 Glucuronide) [extracellular space] ⇌ N-(4-Hydroxyphenyl)Propanamide Glucuronide (AM5 Glucuronide) [periplasm]

221. Glucuronate transport in via proton symport N-(4-Hydroxyphenyl)Propanamide Glucuronide (AM5 Glucuronide), periplasmatic (AM5_GLCt2pp)
   N-(4-Hydroxyphenyl)Propanamide Glucuronide (AM5 Glucuronide) [periplasm] + proton [periplasm] → N-(4-Hydroxyphenyl)Propanamide Glucuronide (AM5 Glucuronide) [cytosol] + proton [cytosol]

222. beta-glucuronidase reaction product export N-(4-Hydroxyphenyl)Propanamide (AM5), periplasmatic (AM5tepp)
   N-(4-Hydroxyphenyl)Propanamide (AM5) [cytosol] → N-(4-Hydroxyphenyl)Propanamide (AM5) [periplasm]

223. N-(4-Hydroxyphenyl)Propanamide (AM5) diffusion extracellular to periplasm (AM5tex)
   N-(4-Hydroxyphenyl)Propanamide (AM5) [extracellular space] ⇌ N-(4-Hydroxyphenyl)Propanamide (AM5) [periplasm]

224. Desmethylnoralfentanil Glucuronide (AM6 Glucuronide) diffusion extracellular to periplasm (AM6_GLCtex)
   Desmethylnoralfentanil Glucuronide (AM6 Glucuronide) [extracellular space] ⇌ Desmethylnoralfentanil Glucuronide (AM6 Glucuronide) [periplasm]

225. Glucuronate transport in via proton symport Desmethylnoralfentanil Glucuronide (AM6 Glucuronide), periplasmatic (AM6_GLCt2pp)
   Desmethylnoralfentanil Glucuronide (AM6 Glucuronide) [periplasm] + proton [periplasm] → Desmethylnoralfentanil Glucuronide (AM6 Glucuronide) [cytosol] + proton [cytosol]

226. beta-glucuronidase reaction product export Desmethylnoralfentanil (AM6), periplasmatic (AM6tepp)
   Desmethylnoralfentanil (AM6) [cytosol] → Desmethylnoralfentanil (AM6) [periplasm]

227. Desmethylnoralfentanil (AM6) diffusion extracellular to periplasm (AM6tex)
   Desmethylnoralfentanil (AM6) [extracellular space] ⇌ Desmethylnoralfentanil (AM6) [periplasm]

228. Carboxylamiodarone Glucuronide (M19) diffusion extracellular to periplasm (AMIO_C_GLCtex)
   Carboxylamiodarone Glucuronide (M19) [extracellular space] ⇌ Carboxylamiodarone Glucuronide (M19) [periplasm]

229. Glucuronate transport in via proton symport Carboxylamiodarone Glucuronide (M19), periplasmatic (AMIO_C_GLCt2pp)
   Carboxylamiodarone Glucuronide (M19) [periplasm] + proton [periplasm] → Carboxylamiodarone Glucuronide (M19) [cytosol] + proton [cytosol]

230. beta-glucuronidase reaction product export Carboxylamiodarone (M12), periplasmatic (AMIO_Ctepp)
   Carboxylamiodarone (M12) [cytosol] → Carboxylamiodarone (M12) [periplasm]

231. Carboxylamiodarone (M12) diffusion extracellular to periplasm (AMIO_Ctex)
   Carboxylamiodarone (M12) [extracellular space] ⇌ Carboxylamiodarone (M12) [periplasm]

232. Amiodarone Glucuronide (M16) diffusion extracellular to periplasm (AMIO_GLCtex)
   Amiodarone Glucuronide (M16) [extracellular space] ⇌ Amiodarone Glucuronide (M16) [periplasm]

233. Glucuronate transport in via proton symport Amiodarone Glucuronide (M16), periplasmatic (AMIO_GLCt2pp)
   Amiodarone Glucuronide (M16) [periplasm] + proton [periplasm] → Amiodarone Glucuronide (M16) [cytosol] + proton [cytosol]

234. beta-glucuronidase reaction product export Amiodarone, periplasmatic (AMIOtepp)
   Amiodarone [cytosol] → Amiodarone [periplasm]

235. Amiodarone diffusion extracellular to periplasm (AMIOtex)
   Amiodarone [extracellular space] ⇌ Amiodarone [periplasm]

236. Amantadine M6 Glucuronide diffusion extracellular to periplasm (AMNTD_M6_GLCtex)
   Amantadine M6 Glucuronide [extracellular space] ⇌ Amantadine M6 Glucuronide [periplasm]

237. Glucuronate transport in via proton symport Amantadine M6 Glucuronide, periplasmatic (AMNTD_M6_GLCt2pp)
   Amantadine M6 Glucuronide [periplasm] + proton [periplasm] → Amantadine M6 Glucuronide [cytosol] + proton [cytosol]

238. beta-glucuronidase reaction product export Oxidation Product Of M3 M6, periplasmatic (AMNTD_M6tepp)
   Oxidation Product Of M3 M6 [cytosol] → Oxidation Product Of M3 M6 [periplasm]

239. Oxidation Product Of M3 M6 diffusion extracellular to periplasm (AMNTD_M6tex)
   Oxidation Product Of M3 M6 [extracellular space] ⇌ Oxidation Product Of M3 M6 [periplasm]

240. 4-Aminobenzoylglycine Glucuronide diffusion extracellular to periplasm (AMN_B_GLY_GLCtex)
   4-Aminobenzoylglycine Glucuronide [extracellular space] ⇌ 4-Aminobenzoylglycine Glucuronide [periplasm]

241. Glucuronate transport in via proton symport 4-Aminobenzoylglycine Glucuronide, periplasmatic (AMN_B_GLY_GLCt2pp)
   4-Aminobenzoylglycine Glucuronide [periplasm] + proton [periplasm] → 4-Aminobenzoylglycine Glucuronide [cytosol] + proton [cytosol]

242. beta-glucuronidase reaction product export 4-Aminobenzoylglycine, periplasmatic (AMN_B_GLYtepp)
   4-Aminobenzoylglycine [cytosol] → 4-Aminobenzoylglycine [periplasm]

243. 4-Aminobenzoylglycine diffusion extracellular to periplasm (AMN_B_GLYtex)
   4-Aminobenzoylglycine [extracellular space] ⇌ 4-Aminobenzoylglycine [periplasm]

244. 7-Amino Nitrozepam diffusion extracellular to periplasm (ANZPtex)
   7-Amino Nitrozepam [extracellular space] ⇌ 7-Amino Nitrozepam [periplasm]

245. L-arabinose diffusion extracellular to periplasm (ARAB_Ltex)
   L-arabinose [extracellular space] ⇌ L-arabinose [periplasm]

246. L-arabinose transport via ABC system, periplasmatic (ARBabcpp), EC 3.6.3.17
   L-arabinose [periplasm] + ATP [cytosol] + Water [cytosol] → ADP [cytosol] + L-arabinose [cytosol] + proton [cytosol] + hydrogenphosphate [cytosol]

247. L-arabinose transport via proton symport, periplasmatic (ARBt2rpp)
   L-arabinose [periplasm] + proton [periplasm] ⇌ L-arabinose [cytosol] + proton [cytosol]

248. Arbutin diffusion extracellular to periplasm (ARBTtex)
   Arbutin [extracellular space] ⇌ Arbutin [periplasm]

249. arbutin transport via PEP:Pyr PTS, periplasmatic (ARBTptspp)
   Arbutin [periplasm] + Phosphoenolpyruvate [cytosol] → Arbutin 6-phosphate [cytosol] + Pyruvate [cytosol]

250. L-arginine diffusion extracellular to periplasm (ARG_Ltex)
   L-arginine [extracellular space] ⇌ L-arginine [periplasm]

251. Y+Lat2 Utilized Transport, periplasmatic (r1667pp)
   L-arginine [periplasm] + Ornithine [cytosol] ⇌ L-arginine [cytosol] + Ornithine [periplasm]

252. ornithine transport via ABC system, periplasmatic (ORNabcpp), EC 3.6.3.21
   ATP [cytosol] + Water [cytosol] + Ornithine [periplasm] → ADP [cytosol] + proton [cytosol] + Ornithine [cytosol] + hydrogenphosphate [cytosol]

253. Ornithine diffusion extracellular to periplasm (ORNtex)
   Ornithine [extracellular space] ⇌ Ornithine [periplasm]

254. L-asparagine diffusion extracellular to periplasm (ASN_Ltex)
   L-asparagine [extracellular space] ⇌ L-asparagine [periplasm]

255. L-asparagine reversible transport via proton symport, periplasmatic (ASNt2rpp)
   L-asparagine [periplasm] + proton [periplasm] ⇌ L-asparagine [cytosol] + proton [cytosol]

256. arsenite diffusion extracellular to periplasm (ASO3tex)
   arsenite [extracellular space] ⇌ arsenite [periplasm]

257. arsenite transport via diffusion, periplasmatic (ASO3tpp)
   arsenite [periplasm] ⇌ arsenite [cytosol]

258. arsenate diffusion extracellular to periplasm (ASO4tex)
   arsenate [extracellular space] ⇌ arsenate [periplasm]

259. Arsenate transport via permease, periplasmatic (ASO4tpp)
   arsenate [periplasm] ⇌ arsenate [cytosol]

260. L-aspartate diffusion extracellular to periplasm (ASP_Ltex)
   L-aspartate [extracellular space] ⇌ L-aspartate [periplasm]

261. L-aspartate transport via ABC system, periplasmatic (ASPabcpp), EC 3.6.3.21
   L-aspartate [periplasm] + ATP [cytosol] + Water [cytosol] → ADP [cytosol] + L-aspartate [cytosol] + proton [cytosol] + hydrogenphosphate [cytosol]

262. Aspartate transport via proton symport (2 H) irreversible, periplasmatic (ASPt2_2ipp)
   L-aspartate [periplasm] + 2 proton [periplasm] → L-aspartate [cytosol] + 2 proton [cytosol]

263. L-asparate transport via proton symport (3 H), periplasmatic (ASPt2_3pp)
   L-aspartate [periplasm] + 3 proton [periplasm] → L-aspartate [cytosol] + 3 proton [cytosol]

264. beta-glucuronidase reaction product export atorvastatin-acid, periplasmatic (ATVACIDtepp)
   atorvastatin-acid [cytosol] → atorvastatin-acid [periplasm]

265. atorvastatin-acid diffusion extracellular to periplasm (ATVACIDtex)
   atorvastatin-acid [extracellular space] ⇌ atorvastatin-acid [periplasm]

266. atorvastatin-acyl-glucuronide / G2 diffusion extracellular to periplasm (ATVACYLGLUCtex)
   atorvastatin-acyl-glucuronide / G2 [extracellular space] ⇌ atorvastatin-acyl-glucuronide / G2 [periplasm]

267. Glucuronate transport in via proton symport atorvastatin-acyl-glucuronide / G2, periplasmatic (ATVACYLGLUCt2pp)
   atorvastatin-acyl-glucuronide / G2 [periplasm] + proton [periplasm] → atorvastatin-acyl-glucuronide / G2 [cytosol] + proton [cytosol]

268. atorvastatin-ether-glucuronide -G1 diffusion extracellular to periplasm (ATVETHGLUCtex)
   atorvastatin-ether-glucuronide -G1 [extracellular space] ⇌ atorvastatin-ether-glucuronide -G1 [periplasm]

269. Glucuronate transport in via proton symport atorvastatin-ether-glucuronide -G1, periplasmatic (ATVETHGLUCt2pp)
   atorvastatin-ether-glucuronide -G1 [periplasm] + proton [periplasm] → atorvastatin-ether-glucuronide -G1 [cytosol] + proton [cytosol]

270. atorvastatin-lactone-ether-glucuronide / G3 diffusion extracellular to periplasm (ATVLACGLUCtex)
   atorvastatin-lactone-ether-glucuronide / G3 [extracellular space] ⇌ atorvastatin-lactone-ether-glucuronide / G3 [periplasm]

271. Glucuronate transport in via proton symport atorvastatin-lactone-ether-glucuronide / G3, periplasmatic (ATVLACGLUCt2pp)
   atorvastatin-lactone-ether-glucuronide / G3 [periplasm] + proton [periplasm] → atorvastatin-lactone-ether-glucuronide / G3 [cytosol] + proton [cytosol]

272. beta-glucuronidase reaction product export atorvastatin-lactone, periplasmatic (ATVLACtepp)
   atorvastatin-lactone [cytosol] → atorvastatin-lactone [periplasm]

273. atorvastatin-lactone diffusion extracellular to periplasm (ATVLACtex)
   atorvastatin-lactone [extracellular space] ⇌ atorvastatin-lactone [periplasm]

274. (R)-3-hydroxybutyrate diffusion extracellular to periplasm (BHBtex)
   (R)-3-hydroxybutyrate [extracellular space] ⇌ (R)-3-hydroxybutyrate [periplasm]

275. Transport of (R)-3-hydroxybutanoate [extraorganism-cytosol](passive), periplasmatic (BHBtppp)
   (R)-3-hydroxybutyrate [periplasm] ⇌ (R)-3-hydroxybutyrate [cytosol]

276. Bis-(P-Hydroxy-Phenyl)-Pyridyl-2-Methane Glucuronide diffusion extracellular to periplasm (BHPM_GLCtex)
   Bis-(P-Hydroxy-Phenyl)-Pyridyl-2-Methane Glucuronide [extracellular space] ⇌ Bis-(P-Hydroxy-Phenyl)-Pyridyl-2-Methane Glucuronide [periplasm]

277. Glucuronate transport in via proton symport Bis-(P-Hydroxy-Phenyl)-Pyridyl-2-Methane Glucuronide, periplasmatic (BHPM_GLCt2pp)
   Bis-(P-Hydroxy-Phenyl)-Pyridyl-2-Methane Glucuronide [periplasm] + proton [periplasm] → Bis-(P-Hydroxy-Phenyl)-Pyridyl-2-Methane Glucuronide [cytosol] + proton [cytosol]

278. beta-glucuronidase reaction product export (Bis-(P-Hydroxyphenyl)-Pyridyl-2-Methane, periplasmatic (BHPMtepp)
   (Bis-(P-Hydroxyphenyl)-Pyridyl-2-Methane [cytosol] → (Bis-(P-Hydroxyphenyl)-Pyridyl-2-Methane [periplasm]

279. (Bis-(P-Hydroxyphenyl)-Pyridyl-2-Methane diffusion extracellular to periplasm (BHPMtex)
   (Bis-(P-Hydroxyphenyl)-Pyridyl-2-Methane [extracellular space] ⇌ (Bis-(P-Hydroxyphenyl)-Pyridyl-2-Methane [periplasm]

280. beta-glucuronidase reaction product export BILR 355, periplasmatic (BILR_355tepp)
   BILR 355 [cytosol] → BILR 355 [periplasm]

281. BILR 355 diffusion extracellular to periplasm (BILR_355tex)
   BILR 355 [extracellular space] ⇌ BILR 355 [periplasm]

282. BILR M10 diffusion extracellular to periplasm (BILR_M10tex)
   BILR M10 [extracellular space] ⇌ BILR M10 [periplasm]

283. Glucuronate transport in via proton symport BILR M10, periplasmatic (BILR_M10t2pp)
   BILR M10 [periplasm] + proton [periplasm] → BILR M10 [cytosol] + proton [cytosol]

284. BILR M12 diffusion extracellular to periplasm (BILR_M12tex)
   BILR M12 [extracellular space] ⇌ BILR M12 [periplasm]

285. Glucuronate transport in via proton symport BILR M12, periplasmatic (BILR_M12t2pp)
   BILR M12 [periplasm] + proton [periplasm] → BILR M12 [cytosol] + proton [cytosol]

286. beta-glucuronidase reaction product export BILR M14, periplasmatic (BILR_M14tepp)
   BILR M14 [cytosol] → BILR M14 [periplasm]

287. BILR M14 diffusion extracellular to periplasm (BILR_M14tex)
   BILR M14 [extracellular space] ⇌ BILR M14 [periplasm]

288. BILR M15 diffusion extracellular to periplasm (BILR_M15tex)
   BILR M15 [extracellular space] ⇌ BILR M15 [periplasm]

289. Glucuronate transport in via proton symport BILR M15, periplasmatic (BILR_M15t2pp)
   BILR M15 [periplasm] + proton [periplasm] → BILR M15 [cytosol] + proton [cytosol]

290. BILR M16 diffusion extracellular to periplasm (BILR_M16tex)
   BILR M16 [extracellular space] ⇌ BILR M16 [periplasm]

291. Glucuronate transport in via proton symport BILR M16, periplasmatic (BILR_M16t2pp)
   BILR M16 [periplasm] + proton [periplasm] → BILR M16 [cytosol] + proton [cytosol]

292. beta-glucuronidase reaction product export BILR M7, periplasmatic (BILR_M7tepp)
   BILR M7 [cytosol] → BILR M7 [periplasm]

293. BILR M7 diffusion extracellular to periplasm (BILR_M7tex)
   BILR M7 [extracellular space] ⇌ BILR M7 [periplasm]

294. Bosentan Glucuronide diffusion extracellular to periplasm (BSN_GLCtex)
   Bosentan Glucuronide [extracellular space] ⇌ Bosentan Glucuronide [periplasm]

295. Glucuronate transport in via proton symport Bosentan Glucuronide, periplasmatic (BSN_GLCt2pp)
   Bosentan Glucuronide [periplasm] + proton [periplasm] → Bosentan Glucuronide [cytosol] + proton [cytosol]

296. beta-glucuronidase reaction product export Bosentan, periplasmatic (BSNtepp)
   Bosentan [cytosol] → Bosentan [periplasm]

297. Bosentan diffusion extracellular to periplasm (BSNtex)
   Bosentan [extracellular space] ⇌ Bosentan [periplasm]

298. Biotin diffusion extracellular to periplasm (BTNtex)
   Biotin [extracellular space] ⇌ Biotin [periplasm]

299. Biotin uptake via permease (reversible), periplasmatic (BTNT5rpp)
   Biotin [periplasm] ⇌ Biotin [cytosol]

300. butanesulfonate diffusion extracellular to periplasm (BUTSO3tex)
   butanesulfonate [extracellular space] ⇌ butanesulfonate [periplasm]

301. butanesulfonate transport via ABC system, periplasmatic (BUTSO3abcpp)
   ATP [cytosol] + butanesulfonate [periplasm] + Water [cytosol] → ADP [cytosol] + butanesulfonate [cytosol] + proton [cytosol] + hydrogenphosphate [cytosol]

302. butyrate diffusion extracellular to periplasm (BUTtex)
   Butyrate [extracellular space] ⇌ Butyrate [periplasm]

303. Butyrate Transport via Proton Symport, Reversible, periplasmatic (BUTt2rpp)
   Butyrate [periplasm] + proton [periplasm] ⇌ Butyrate [cytosol] + proton [cytosol]

304. Benzamide transport via proton symport, periplasm (BZAMt2rpp)
   Benzamide [periplasm] + proton [periplasm] ⇌ Benzamide [cytosol] + proton [cytosol]

305. Benzoic Acid Glucuronide diffusion extracellular to periplasm (BZ_GLCtex)
   Benzoic Acid Glucuronide [extracellular space] ⇌ Benzoic Acid Glucuronide [periplasm]

306. Glucuronate transport in via proton symport Benzoic Acid Glucuronide, periplasmatic (BZ_GLCt2pp)
   Benzoic Acid Glucuronide [periplasm] + proton [periplasm] → Benzoic Acid Glucuronide [cytosol] + proton [cytosol]

307. beta-glucuronidase reaction product export Benzoate, periplasmatic (BZtepp)
   benzoate [cytosol] → benzoate [periplasm]

308. benzoate diffusion extracellular to periplasm (BZtex)
   benzoate [extracellular space] ⇌ benzoate [periplasm]

309. chenodeoxycholate diffusion extracellular to periplasm (C02528tex)
   chenodeoxycholate [extracellular space] ⇌ chenodeoxycholate [periplasm]

310. Bile acid transport, chenodeoxycholate, periplasmatic (BIACt2pp)
   chenodeoxycholate [periplasm] + proton [periplasm] ⇌ chenodeoxycholate [cytosol] + proton [cytosol]

311. calcium(2+) diffusion extracellular to periplasm (CA2tex), EC 3.6.3.8
   calcium(2+) [extracellular space] ⇌ calcium(2+) [periplasm]

312. Calcium transport via proton antiport, irreversible, periplasmatic (CAt4ipp)
   calcium(2+) [periplasm] + proton [cytosol] → calcium(2+) [cytosol] + proton [periplasm]

313. S-carboxy ibuprofen glucuronide diffusion extracellular to periplasm (CARIBUPGLU_Stex)
   S-carboxy ibuprofen glucuronide [extracellular space] ⇌ S-carboxy ibuprofen glucuronide [periplasm]

314. Glucuronate transport in via proton symport (in),S-carboxy ibuprofen glucuronide, periplasmatic (CARIBUPGLU_St2pp)
   S-carboxy ibuprofen glucuronide [periplasm] + proton [periplasm] → S-carboxy ibuprofen glucuronide [cytosol] + proton [cytosol]

315. beta-glucuronidase reaction product export,S-carboxy ibuprofen, periplasmatic (CARIBUP_Stepp)
   S-carboxy ibuprofen [cytosol] → S-carboxy ibuprofen [periplasm]

316. S-carboxy ibuprofen diffusion extracellular to periplasm (CARIBUP_Stex)
   S-carboxy ibuprofen [extracellular space] ⇌ S-carboxy ibuprofen [periplasm]

317. Cob(I)alamin diffusion extracellular to periplasm (CBL1tex)
   Cob(I)alamin [extracellular space] ⇌ Cob(I)alamin [periplasm]

318. Cob(1)alamin transport via ABC system, periplasmatic (CBL1abcpp), EC 3.6.3.33
   ATP [cytosol] + Cob(I)alamin [periplasm] + Water [cytosol] → ADP [cytosol] + Cob(I)alamin [cytosol] + proton [cytosol] + hydrogenphosphate [cytosol]

319. Cobalamin secretion, periplasmatic (CBl1tepp)
   Cob(I)alamin [cytosol] → Cob(I)alamin [periplasm]

320. Cob(II)alamin diffusion extracellular to periplasm (CBL2tex)
   Cob(II)alamin [extracellular space] ⇌ Cob(II)alamin [periplasm]

321. Cob(II)alamin transport via ABC system, periplasmatic (CBL2abcpp)
   ATP [cytosol] + Cob(II)alamin [periplasm] + Water [cytosol] → ADP [cytosol] + Cob(II)alamin [cytosol] + proton [cytosol] + hydrogenphosphate [cytosol]

322. Carbamazepine Glucuronide diffusion extracellular to periplasm (CBZ_GLCtex)
   Carbamazepine Glucuronide [extracellular space] ⇌ Carbamazepine Glucuronide [periplasm]

323. Glucuronate transport in via proton symport Carbamazepine Glucuronide, periplasmatic (CBZ_GLCt2pp)
   Carbamazepine Glucuronide [periplasm] + proton [periplasm] → Carbamazepine Glucuronide [cytosol] + proton [cytosol]

324. beta-glucuronidase reaction product export Carbamazepine, periplasmatic (CBZtepp)
   Carbamazepine [cytosol] → Carbamazepine [periplasm]

325. Carbamazepine diffusion extracellular to periplasm (CBZtex)
   Carbamazepine [extracellular space] ⇌ Carbamazepine [periplasm]

326. cadmium transport out via ABC system, periplasmatic (CD2abc1pp)
   ATP [cytosol] + Cadmium [cytosol] + Water [cytosol] → ADP [cytosol] + Cadmium [periplasm] + proton [cytosol] + hydrogenphosphate [cytosol]

327. Cadmium diffusion extracellular to periplasm (CD2tex)
   Cadmium [extracellular space] ⇌ Cadmium [periplasm]

328. CD6168 Glucuronide diffusion extracellular to periplasm (CD6168_GLCtex)
   CD6168 Glucuronide [extracellular space] ⇌ CD6168 Glucuronide [periplasm]

329. Glucuronate transport in via proton symport CD6168 Glucuronide, periplasmatic (CD6168_GLCt2pp)
   CD6168 Glucuronide [periplasm] + proton [periplasm] → CD6168 Glucuronide [cytosol] + proton [cytosol]

330. beta-glucuronidase reaction product export CD6168, periplasmatic (CD6168tepp)
   CD6168 [cytosol] → CD6168 [periplasm]

331. CD6168 diffusion extracellular to periplasm (CD6168tex)
   CD6168 [extracellular space] ⇌ CD6168 [periplasm]

332. L-cysteinylglycine diffusion extracellular to periplasm (CGLYtex)
   L-cysteinylglycine [extracellular space] ⇌ L-cysteinylglycine [periplasm]

333. L-cysteinylglycine transport via ABC system, periplasmatic (CGLYabcpp)
   ATP [cytosol] + L-cysteinylglycine [periplasm] + Water [cytosol] → ADP [cytosol] + L-cysteinylglycine [cytosol] + proton [cytosol] + hydrogenphosphate [cytosol]

334. Chloramphenicol 3-Glucuronide diffusion extracellular to periplasm (CHLPHNCL_GLCtex)
   Chloramphenicol 3-Glucuronide [extracellular space] ⇌ Chloramphenicol 3-Glucuronide [periplasm]

335. Glucuronate transport in via proton symport Chloramphenicol 3-Glucuronide, periplasmatic (CHLPHNCL_GLCt2pp)
   Chloramphenicol 3-Glucuronide [periplasm] + proton [periplasm] → Chloramphenicol 3-Glucuronide [cytosol] + proton [cytosol]

336. beta-glucuronidase reaction product export Chloramphenicol, periplasmatic (CHLPHNCLtepp)
   Chloramphenicol [cytosol] → Chloramphenicol [periplasm]

337. Chloramphenicol diffusion extracellular to periplasm (CHLPHNCLtex)
   Chloramphenicol [extracellular space] ⇌ Chloramphenicol [periplasm]

338. Cholate diffusion extracellular to periplasm (CHOLATEtex)
   Cholate [extracellular space] ⇌ Cholate [periplasm]

339. Bile acid transport, cholate, periplasmatic (BIACt1pp)
   Cholate [periplasm] + proton [periplasm] ⇌ Cholate [cytosol] + proton [cytosol]

340. Choline diffusion extracellular to periplasm (CHOLtex)
   Choline [extracellular space] ⇌ Choline [periplasm]

341. choline transport via proton symport, reversible, periplasmatic (CHLt2rpp)
   Choline [periplasm] + proton [periplasm] ⇌ Choline [cytosol] + proton [cytosol]

342. Citrate diffusion extracellular to periplasm (CITtex)
   Citrate [extracellular space] ⇌ Citrate [periplasm]

343. Citrate transport via succinate antiport, periplasmatic (CITt7pp)
   Citrate [periplasm] + Succinate [cytosol] ⇌ Citrate [cytosol] + Succinate [periplasm]

344. succinate transport via proton symport (2 H), periplasmatic (SUCCt2_2pp)
   2 proton [periplasm] + Succinate [periplasm] → 2 proton [cytosol] + Succinate [cytosol]

345. Succinate transport via diffusion, periplasmatic (SUCCtpp)
   Succinate [cytosol] ⇌ Succinate [periplasm]

346. Succintate transport via proton symport (3 H), periplasmatic (SUCCt2_3pp)
   3 proton [periplasm] + Succinate [periplasm] → 3 proton [cytosol] + Succinate [cytosol]

347. Succinate diffusion extracellular to periplasm (SUCCtex)
   Succinate [extracellular space] ⇌ Succinate [periplasm]

348. Carboxycelecoxib Glucuronide diffusion extracellular to periplasm (CLCXB_C_GLCtex)
   Carboxycelecoxib Glucuronide [extracellular space] ⇌ Carboxycelecoxib Glucuronide [periplasm]

349. Glucuronate transport in via proton symport Carboxycelecoxib Glucuronide, periplasmatic (CLCXB_C_GLCt2pp)
   Carboxycelecoxib Glucuronide [periplasm] + proton [periplasm] → Carboxycelecoxib Glucuronide [cytosol] + proton [cytosol]

350. beta-glucuronidase reaction product export Carboxycelecoxib, periplasmatic (CLCXB_Ctepp)
   Carboxycelecoxib [cytosol] → Carboxycelecoxib [periplasm]

351. Carboxycelecoxib diffusion extracellular to periplasm (CLCXB_Ctex)
   Carboxycelecoxib [extracellular space] ⇌ Carboxycelecoxib [periplasm]

352. Celecoxib Glucuronide diffusion extracellular to periplasm (CLCXB_GLCtex)
   Celecoxib Glucuronide [extracellular space] ⇌ Celecoxib Glucuronide [periplasm]

353. Glucuronate transport in via proton symport Celecoxib Glucuronide, periplasmatic (CLCXB_GLCt2pp)
   Celecoxib Glucuronide [periplasm] + proton [periplasm] → Celecoxib Glucuronide [cytosol] + proton [cytosol]

354. beta-glucuronidase reaction product export Celecoxib, periplasmatic (CLCXBtepp)
   Celecoxib [cytosol] → Celecoxib [periplasm]

355. Celecoxib diffusion extracellular to periplasm (CLCXBtex)
   Celecoxib [extracellular space] ⇌ Celecoxib [periplasm]

356. beta-glucuronidase reaction product export Clopidogrel Carboxylic Acid, periplasmatic (CLOBI_Ctepp)
   Clopidogrel Carboxylic Acid [cytosol] → Clopidogrel Carboxylic Acid [periplasm]

357. Clopidogrel Carboxylic Acid diffusion extracellular to periplasm (CLOBI_Ctex)
   Clopidogrel Carboxylic Acid [extracellular space] ⇌ Clopidogrel Carboxylic Acid [periplasm]

358. Clopidogrel Acyl-Beta-D-Glucuronide diffusion extracellular to periplasm (CLOBI_GLCtex)
   Clopidogrel Acyl-Beta-D-Glucuronide [extracellular space] ⇌ Clopidogrel Acyl-Beta-D-Glucuronide [periplasm]

359. Glucuronate transport in via proton symport Clopidogrel Acyl-Beta-D-Glucuronide, periplasmatic (CLOBI_GLCt2pp)
   Clopidogrel Acyl-Beta-D-Glucuronide [periplasm] + proton [periplasm] → Clopidogrel Acyl-Beta-D-Glucuronide [cytosol] + proton [cytosol]

360. Chloride diffusion extracellular to periplasm (CLtex)
   Chloride [extracellular space] ⇌ Chloride [periplasm]

361. Major Facilitator(MFS) TCDB:2.A.1.14.6, periplasmatic (r2137pp)
   Chloride [periplasm] ⇌ Chloride [cytosol]

362. carbon dioxide diffusion extracellular to periplasm (CO2tex)
   Carbon dioxide [extracellular space] ⇌ Carbon dioxide [periplasm]

363. CO2 Transporter via Diffusion, periplasmatic (CO2tpp)
   Carbon dioxide [periplasm] ⇌ Carbon dioxide [cytosol]

364. Co2+ diffusion extracellular to periplasm (COBALT2tex)
   Co2+ [extracellular space] ⇌ Co2+ [periplasm]

365. cobalt transport in/out via permease (no H+), periplasmatic (COBALTt5pp)
   Co2+ [cytosol] ⇌ Co2+ [periplasm]

366. L-Carnitine diffusion extracellular to periplasm (CRNtex)
   L-Carnitine [extracellular space] ⇌ L-Carnitine [periplasm]

367. Carnitine/butyrobetaine antiporter, periplasmatic (CRNt7pp)
   L-Carnitine [periplasm] + gamma-butyrobetaine [cytosol] ⇌ L-Carnitine [cytosol] + gamma-butyrobetaine [periplasm]

368. gamma-butyrobetaine diffusion extracellular to periplasm (GBBTNtex)
   gamma-butyrobetaine [extracellular space] ⇌ gamma-butyrobetaine [periplasm]

369. beta-glucuronidase reaction product export cerivastatin-M1, periplasmatic (CRVSM1tepp)
   cerivastatin-M1 [cytosol] → cerivastatin-M1 [periplasm]

370. cerivastatin-M1 diffusion extracellular to periplasm (CRVSM1tex)
   cerivastatin-M1 [extracellular space] ⇌ cerivastatin-M1 [periplasm]

371. beta-glucuronidase reaction product export cerivastatin-M23, periplasmatic (CRVSM23tepp)
   cerivastatin-M23 [cytosol] → cerivastatin-M23 [periplasm]

372. cerivastatin-M23 diffusion extracellular to periplasm (CRVSM23tex)
   cerivastatin-M23 [extracellular space] ⇌ cerivastatin-M23 [periplasm]

373. cytosine diffusion extracellular to periplasm (CSNtex)
   cytosine [extracellular space] ⇌ cytosine [periplasm]

374. cytosine transport in via proton symport, periplasmatic (CSNt2pp)
   cytosine [periplasm] + proton [periplasm] → cytosine [cytosol] + proton [cytosol]

375. crotonobetaine diffusion extracellular to periplasm (CTBTtex)
   crotonobetaine [extracellular space] ⇌ crotonobetaine [periplasm]

376. Crotonobetaine transport, periplasmatic (CTBTtpp)
   crotonobetaine [cytosol] → crotonobetaine [periplasm]

377. Cu2+ diffusion extracellular to periplasm (CU2tex)
   Cu2+ [extracellular space] ⇌ Cu2+ [periplasm]

378. Copper transport via ABC system, periplasmatic (Cuabcpp)
   ATP [cytosol] + Cu2+ [periplasm] + Water [cytosol] → ADP [cytosol] + Cu2+ [cytosol] + proton [cytosol] + hydrogenphosphate [cytosol]